Methane metabolism - Escherichia coli O25b:K100:H4-ST131 EC958 (UPEC)
KEGG pathway ecos00680
Organism: Escherichia coli O25b:K100:H4-ST131 EC958 (UPEC) (Prokaryotes > Bacteria > Enterobacteria > Escherichia)
Projected from a reference pathway through KEGG orthologs, so not all of it need apply to this organism.
Class: Metabolism > Energy metabolism

## Serine biosynthesis, glycerate-3P => serine (module M00020, complete in this genome)
1) 3-Phospho-D-glycerate => 3-Phosphonooxypyruvate. 3-Phospho-D-glycerate + NAD+ <=> 3-Phosphonooxypyruvate + NADH + H+ (R01513, EC 1.1.1.95). Catalysed by D-3-phosphoglycerate dehydrogenase / 2-oxoglutarate reductase: EC958_3113, serA (EC958_3193).
2) 3-Phosphonooxypyruvate => O-Phospho-L-serine. O-Phospho-L-serine + 2-Oxoglutarate <=> 3-Phosphonooxypyruvate + L-Glutamate (R04173, EC 2.6.1.52). Catalysed by phosphoserine aminotransferase: serC (EC958_1063).
3) O-Phospho-L-serine => L-Serine. O-Phospho-L-serine + H2O <=> L-Serine + Orthophosphate (R00582, EC 3.1.3.3). Catalysed by phosphoserine phosphatase: serB (EC958_0118).

## Formaldehyde assimilation, ribulose monophosphate pathway (module M00345, partly present)
1) D-Ribulose 5-phosphate + Formaldehyde => D-arabino-Hex-3-ulose 6-phosphate. Reaction R05338. No gene is listed for this step.
2) D-arabino-Hex-3-ulose 6-phosphate <=> D-Fructose 6-phosphate (R05339, EC 5.3.1.27). Catalysed by 6-phospho-3-hexuloisomerase: EC958_4293.
3) D-Fructose 6-phosphate => D-Fructose 1,6-bisphosphate. ATP + D-Fructose 6-phosphate <=> ADP + D-Fructose 1,6-bisphosphate (R00756, EC 2.7.1.11). Catalysed by 6-phosphofructokinase 1: pfkA (EC958_4400); 6-phosphofructokinase 2: pfkB (EC958_1945).
4) D-Fructose 1,6-bisphosphate <=> D-Glyceraldehyde 3-phosphate. D-Fructose 1,6-bisphosphate <=> Glycerone phosphate + D-Glyceraldehyde 3-phosphate (R01068, EC 4.1.2.13). Catalysed by fructose-bisphosphate aldolase, class II: EC958_3204, EC958_4065, EC958_4066; fructose-bisphosphate aldolase, class I: EC958_2432.

## Further reactions
Glycine => L-Serine. 5,10-Methylenetetrahydrofolate + Glycine + H2O <=> Tetrahydrofolate + L-Serine (R00945, EC 2.1.2.1). Catalysed by glycine hydroxymethyltransferase: glyA (EC958_2857).
2-Phospho-D-glycerate <=> Phosphoenolpyruvate. 2-Phospho-D-glycerate <=> Phosphoenolpyruvate + H2O (R00658, EC 4.2.1.11). Catalysed by enolase 1/2/3: EC958_3048.
Phosphoenolpyruvate => Oxaloacetate. Orthophosphate + Oxaloacetate <=> H2O + Phosphoenolpyruvate + CO2 (R00345, EC 4.1.1.31). Catalysed by phosphoenolpyruvate carboxylase: EC958_4442.
Oxaloacetate => (S)-Malate. (S)-Malate + NAD+ <=> Oxaloacetate + NADH + H+ (R00342, EC 1.1.1.37). Catalysed by malate dehydrogenase: EC958_3628.
Acetate <=> Acetyl phosphate. ATP + Acetate <=> ADP + Acetyl phosphate (R00315, EC 2.7.2.1). Catalysed by acetate kinase: EC958_2632.
Acetyl phosphate <=> Acetyl-CoA. Acetyl-CoA + Orthophosphate <=> CoA + Acetyl phosphate (R00230, EC 2.3.1.8). Catalysed by phosphate acetyltransferase: EC958_2633.
Acetate <=> Acetyl-CoA. ATP + Acetate + CoA <=> AMP + Diphosphate + Acetyl-CoA (R00235, EC 6.2.1.1). Catalysed by acetyl-CoA synthetase: EC958_4542.
(2R)-3-Sulfolactate => 3-Sulfopyruvate. (2R)-3-Sulfolactate + NAD+ <=> 3-Sulfopyruvate + NADH + H+ (R07136, EC 1.1.1.37). Catalysed by malate dehydrogenase: EC958_3628.
D-Fructose 1,6-bisphosphate => D-Fructose 6-phosphate. D-Fructose 1,6-bisphosphate + H2O <=> D-Fructose 6-phosphate + Orthophosphate (R00762, EC 3.1.3.11). Catalysed by fructose-1,6-bisphosphatase II: EC958_3214, glpX (EC958_4410); fructose-1,6-bisphosphatase I: EC958_4725.
L-Serine => 5,10-Methylenetetrahydromethanopterin. L-Serine + 5,6,7,8-Tetrahydromethanopterin <=> 5,10-Methylenetetrahydromethanopterin + Glycine + H2O (R09099, EC 2.1.2.1). Catalysed by glycine hydroxymethyltransferase: glyA.
2-Phospho-D-glycerate <=> 3-Phospho-D-glycerate (R01518, EC 5.4.2.11, 5.4.2.12). Catalysed by 2,3-bisphosphoglycerate-dependent phosphoglycerate mutase: gpmA (EC958_0867); 2,3-bisphosphoglycerate-independent phosphoglycerate mutase: yibO (EC958_4020); 2,3-bisphosphoglycerate-dependent phosphoglycerate mutase: gpmB (EC958_0126).
Formate => CO2. Formate + NAD+ <=> H+ + CO2 + NADH (R00519, EC 1.17.1.9). Catalysed by formate dehydrogenase major subunit: EC958_4377, EC958_4380; formate dehydrogenase iron-sulfur subunit: fdoH (EC958_4376); formate dehydrogenase subunit gamma: fdoI (EC958_4375).
Pyruvate => Phosphoenolpyruvate. ATP + Pyruvate + H2O <=> AMP + Phosphoenolpyruvate + Orthophosphate (R00199, EC 2.7.9.2). Catalysed by pyruvate, water dikinase: ppsA (EC958_1923).
S-(Hydroxymethyl)glutathione => S-Formylglutathione. S-(Hydroxymethyl)glutathione + NAD+ <=> S-Formylglutathione + NADH + H+ (R06983, EC 1.1.1.284). Catalysed by S-(hydroxymethyl)glutathione dehydrogenase / alcohol dehydrogenase: adhC (EC958_0501).
S-Formylglutathione => Formate. S-Formylglutathione + H2O <=> Formate + Glutathione (R00527, EC 3.1.2.12). Catalysed by S-formylglutathione hydrolase: yaiM (EC958_0500), yeiG (EC958_2491).
Trimethylamine N-oxide => Trimethylamine. Trimethylamine + 2 Ferricytochrome c + H2O <=> Trimethylamine N-oxide + 2 Ferrocytochrome c + 2 H+ (R02560, EC 1.7.2.3). Catalysed by trimethylamine-N-oxide reductase (cytochrome c): torA (EC958_1195); trimethylamine-N-oxide reductase (cytochrome c): bisZ (EC958_2095).

## Other genes on the map
torC (EC958_1194): cytochrome c-type protein TorC [K03532]
torD (EC958_1196): chaperone protein TorD [K03533]
yecK (EC958_2096): cytochrome c-type protein TorY [K07821]

## Modules complete in this genome
Serine biosynthesis, glycerate-3P => serine (M00020)
